One subsystem of Gut microbiome atlas model msp_0964, a genome-scale metabolic model of [Clostridium] sp. CAG:571 (metagenomic species pangenome msp_0964): 6 reactions.
The model file names no subsystems; reactions are grouped by the subsystem or pathway that their identifiers have in BiGG, VMH, KEGG or MetaCyc, so a group may be only a fragment of its pathway.

- NADPH + O2 + H+ + 4-Hydroxybenzoate -> H2O + NADP + Protocatechuate in the cytosol. 4-hydroxybenzoate,NADH:oxygen oxidoreductase (3-hydroxylating) (EC 1.14.13.2, 1.14.13.33), no gene assigned.
- O2 + Protocatechuate -> 2 H+ + 3-Carboxy-cis,cis-muconate in the cytosol. Protocatechuate:oxygen 3,4-oxidoreductase (decyclizing) (EC 1.13.11.3), no gene assigned.
- 4-Carboxymuconolactone <-> H+ + 3-Carboxy-cis,cis-muconate in the cytosol. 2-Carboxy-2,5-dihydro-5-oxofuran-2-acetate lyase (decyclizing) (EC 5.5.1.2), no gene assigned.
- H+ + 4-Carboxymuconolactone <-> CO2 + 3-oxoadipate-enol-lactone in the cytosol. 4-Carboxymuconolactone carboxy-lyase (EC 4.1.1.44), no gene assigned.
- H2O + 3-oxoadipate-enol-lactone -> H+ + 3-Oxoadipate in the cytosol. 4-Carboxymethylbut-3-en-4-olide enol-lactonohydrolase (EC 3.1.1.24), no gene assigned.
- Succinyl-CoA + 3-Oxoadipate <-> Succinate + 3-Oxoadipyl-CoA in the cytosol. Succinyl-CoA:3-oxoadipate CoA-transferase (EC 2.8.3.6), no gene assigned.

Subsystem: Benzoate degradation